One subsystem of Automatically generated model for Zebrafish-Muscle-dko - Zebrafish-Muscle-dko (SimonLammmm/ad-pd-retinoid), a genome-scale metabolic model of an organism or community that the file does not name: 5 reactions.
The model file names no subsystems; reactions are grouped by the subsystem or pathway that their identifiers have in BiGG, VMH, KEGG or MetaCyc, so a group may be only a fragment of its pathway.

reaction | equation | compartment | EC | gene rule | PMID
Carbon-dioxide:ammonia ligase (ADP-forming,carbamate-phosphorylating) [mitochondria] | H2O + 2 ATP + CO2 + Ammonia ⇌ 2 ADP + Phosphate + Carbamoyl phosphate | mitochondrial matrix | 6.3.4.16 | - | -
L-Aspartic acid:oxygen oxidoreductase (deaminating) [mitochondria] | H2O + O2 + L-Aspartate → Ammonia + Hydrogen peroxide + Oxaloacetate | mitochondrial matrix | 1.4.3.2 | - | -
L-Alanine:glyoxylate aminotransferase [mitochondria] | L-Alanine + Glyoxylate → Pyruvate + Glycine | mitochondrial matrix | 2.6.1.44 | - | -
(S)-1-pyrroline-5-carboxylate:NADP+ oxidoreductase [mitochondria] | 2 H2O + NADP+ + 1-Pyrroline-5-carboxylate → NADPH + L-Glutamate + H+ | mitochondrial matrix | 1.5.1.12 | - | -
L-glutamate:NAD+ oxidoreductase (deaminating) [mitochondria] | H2O + NAD+ + L-Glutamate ⇌ NADH + Ammonia + 2-Oxoglutarate + H+ | mitochondrial matrix | 1.4.1.3 | - | -

Subsystem: Alanine, aspartate and glutamate metabolism